Methane metabolism in Bifidobacterium longum subsp longum KACC 91563
Subsystem of AGORA2 Bifidobacterium longum subsp longum KACC 91563, a genome-scale metabolic model of Bifidobacterium longum subsp longum KACC 91563, version 2.01. It holds 3 reactions and 3 genes.

1. 6-phospho-3-hexuloisomerase (6P3HXI), EC 5.3.1.27
   D-arabino-6-Phospho-hex-3-ulose <=> D-Fructose 6-phosphate  (cytosol)
   Genes: BLNIAS_RS01665 or WP_014485384.1

2. alpha,beta-Dihydroxyethyl-TPP:formaldehyde glycolaldehydetransferase (FALDGAT)
   alpha,beta-Dihydroxyethyl-ThDP + formaldehyde <=> glycerone + H+ + Thiamine diphosphate  (cytosol)
   Genes: WP_014485792.1

3. D-Xylulose-5-phosphate:formaldehyde glycolaldehydetransferase (X5PGAT)
   formaldehyde + D-xylulose 5-phosphate(2-) <=> glycerone + Glyceraldehyde 3-phosphate  (cytosol)
   Genes: WP_014485792.1

Genes: BLNIAS_RS01665, WP_014485384.1, WP_014485792.1